One subsystem of 2011007.0 (lanl/friendlyNets), a genome-scale metabolic model of Bacillus sp. FJAT-45037: 3 reactions and 6 genes.
The model file names no subsystems; reactions are grouped by the subsystem or pathway that their identifiers have in BiGG, VMH, KEGG or MetaCyc, so a group may be only a fragment of its pathway.

reaction | equation | compartment | EC | gene rule | PMID
ATP:glycerol 3-phosphotransferase | ATP + Glycerol => ADP + H+ + Glycerol-3-phosphate | cytosol | 2.7.1.30 | WP_100374552.1 | -
Glycerol:NAD+ oxidoreductase | NAD + Glycerol <=> NADH + H+ + D-Glyceraldehyde | cytosol | 1.1.1.-, 1.1.1.1, 1.1.1.21 | WP_100374032.1 | -
D-Glyceraldehyde:NAD+ oxidoreductase | H2O + NAD + D-Glyceraldehyde => NADH + 2 H+ + Glycerate | cytosol | 1.2.1.3 | WP_100371763.1 or WP_100372359.1 or WP_100372829.1 or WP_100374137.1 | -

Subsystem: Glycerolipid metabolism